SRR9220267.asm1 (Gibbons-Lab/2021_microbiome_course_data): Murein Recycling
Organism: an organism or community that the file does not name
38 reactions and 47 genes.
The model file names no subsystems; reactions are grouped by the subsystem or pathway that their identifiers have in BiGG, VMH, KEGG or MetaCyc, so a group may be only a fragment of its pathway.

1. D-alanine-D-alanine dipeptidase (ALAALAD), EC 3.4.13.22
   D-Alanyl-D-alanine + H2O => 2 D-Alanine  (cytosol)
   Genes: k141_192_20 or k141_244_32

2. Murein D,D-endopeptidase (murein3px4p) (periplasm) (MDDEP2pp)
   H2O + Two disacharide linked murein units, tripeptide crosslinked tetrapeptide (A2pm->D-ala) (middle of chain) => Two linked disacharide tetrapeptide and tripeptide murein units (uncrosslinked, middle of chain)  (periplasm)
   Genes: k141_106_164 or k141_176_14 or k141_244_27 or k141_253_40 or k141_54_19 or k141_68_41 or k141_81_38

3. Murein lytic transglycosylase (murein4p3p) (periplasm) (MLTGY2pp)
   Two linked disacharide tetrapeptide and tripeptide murein units (uncrosslinked, middle of chain) => N-Acetyl-D-glucosamine(anhydrous)N-Acetylmuramyl-tripeptide + N-Acetyl-D-glucosamine(anhydrous)N-Acetylmuramyl-tetrapeptide  (periplasm)
   Genes: k141_157_19 or k141_21_7 or k141_22_27 or k141_240_87 or k141_243_48 or k141_264_63 or k141_277_39 or k141_69_40

4. N-Acetyl-D-glucosamine(anhydrous)N-Acetylmuramyl-tripeptide amidase (periplasm) (AGM3PApp)
   N-Acetyl-D-glucosamine(anhydrous)N-Acetylmuramyl-tripeptide + H2O => L-alanine-D-glutamate-meso-2,6-diaminoheptanedioate + N-Acetyl-D-glucosamine(anhydrous)N-Acetylmuramic acid  (periplasm)
   Genes: k141_246_9 or k141_264_57 or k141_294_32 or k141_46_35

5. Tripeptide (LalaDgluMdap) transport via ABC system (periplasm) (3PEPTabcpp)
   L-alanine-D-glutamate-meso-2,6-diaminoheptanedioate [periplasm] + ATP [cytosol] + H2O [cytosol] => L-alanine-D-glutamate-meso-2,6-diaminoheptanedioate [cytosol] + ADP [cytosol] + H+ [cytosol] + Phosphate [cytosol]
   Genes: k141_176_10 or k141_176_11 or k141_176_12 or k141_176_9 or (k141_176_10 and k141_176_11 and k141_176_12 and k141_176_9) or (k141_19_39 and k141_19_40 and k141_19_41 and k141_19_42 and k141_19_43) or (k141_19_39 and k141_19_40 and k141_19_41 and k141_19_42 and k141_268_73)

6. L-alanyl-gamma-D-glutamyl-meso-diaminopimelate hydrolase (LADGMDH)
   L-alanine-D-glutamate-meso-2,6-diaminoheptanedioate + H2O => Meso-2,6-Diaminoheptanedioate + L-alanine-D-glutamate  (cytosol)
   Genes: k141_268_72

7. L-alanyl-gamma-glutamate epimerase (ALAGLUE), EC 5.1.1.20
   L-alanine-D-glutamate <=> L-alanine-L-glutamate  (cytosol)
   Genes: k141_268_71

8. L-alanyl-gamma-L-glutamate peptidase (LALGP), EC 3.4.13.18
   L-alanine-L-glutamate + H2O => L-Alanine + L-Glutamate  (cytosol)
   Genes: k141_23_24 or k141_240_24 or k141_82_9

9. UDP-N-acetylmuramate:L-alanyl-gamma-D-glutamyl-meso-diaminopimelate ligase (UM3PL)
   L-alanine-D-glutamate-meso-2,6-diaminoheptanedioate + ATP + UDP-N-acetylmuramate => ADP + H+ + Phosphate + UDP-N-acetylmuramoyl-L-alanyl-D-gamma-glutamyl-meso-2,6-diaminopimelate  (cytosol)
   Genes: k141_234_19

10. GlcNAc-anhMurNAc transport in via proton symport (periplasm) (AGMt2pp)
   N-Acetyl-D-glucosamine(anhydrous)N-Acetylmuramic acid [periplasm] + H+ [periplasm] => N-Acetyl-D-glucosamine(anhydrous)N-Acetylmuramic acid [cytosol] + H+ [cytosol]
   Genes: k141_111_11

11. N-Acetyl-D-glucosamine(anhydrous)N-Acetylmuramyl beta -1,4-N-acetylglucosaminidase (AGMH)
   N-Acetyl-D-glucosamine(anhydrous)N-Acetylmuramic acid + H2O => N-Acetyl-D-glucosamine + 1,6-anhydrous-N-Acetylmuramate  (cytosol)
   Genes: k141_243_38 or k141_247_13

12. N-acetylglucosamine kinase (ACGAMK), EC 2.7.1.59
   N-Acetyl-D-glucosamine + ATP => N-Acetyl-D-glucosamine 6-phosphate + ADP + H+  (cytosol)
   Genes: k141_243_26

13. 1,6-anhydrous-N-Acetylmuramate kinase (ANHMK)
   1,6-anhydrous-N-Acetylmuramate + ATP + H2O => N-acetylmuramate 6-phosphate + ADP + H+  (cytosol)
   Genes: k141_253_55 or k141_253_56

14. GlcNAc-anhMurNAc tripeptide transport in via proton symport (periplasm) (AGM3Pt2pp)
   N-Acetyl-D-glucosamine(anhydrous)N-Acetylmuramyl-tripeptide [periplasm] + H+ [periplasm] => N-Acetyl-D-glucosamine(anhydrous)N-Acetylmuramyl-tripeptide [cytosol] + H+ [cytosol]
   Genes: k141_111_11

15. N-Acetyl-D-glucosamine(anhydrous)N-Acetylmuramyl-tripeptide amidase (AGM3PA)
   N-Acetyl-D-glucosamine(anhydrous)N-Acetylmuramyl-tripeptide + H2O => L-alanine-D-glutamate-meso-2,6-diaminoheptanedioate + N-Acetyl-D-glucosamine(anhydrous)N-Acetylmuramic acid  (cytosol)
   Genes: k141_264_57 or k141_302_4

16. N-Acetyl-D-glucosamine(anhydrous)N-Acetylmuramyl-tripeptide beta -1,4-N-acetylglucosaminidase (AGM3PH)
   N-Acetyl-D-glucosamine(anhydrous)N-Acetylmuramyl-tripeptide + H2O => N-Acetyl-D-glucosamine + 1,6-anhydrous-N-Acetylmuramyl-tripeptide  (cytosol)
   Genes: k141_243_38 or k141_247_13

17. Anhydrous-N-Acetylmuramyl-tripeptide amidase (AM3PA)
   1,6-anhydrous-N-Acetylmuramyl-tripeptide + H2O => L-alanine-D-glutamate-meso-2,6-diaminoheptanedioate + 1,6-anhydrous-N-Acetylmuramate  (cytosol)
   Genes: k141_264_57 or k141_302_4

18. N-Acetyl-D-glucosamine(anhydrous)N-Acetylmuramyl-tetrapeptide amidase (periplasm) (AGM4PApp)
   N-Acetyl-D-glucosamine(anhydrous)N-Acetylmuramyl-tetrapeptide + H2O => L-alanine-D-glutamate-meso-2,6-diaminoheptanedioate-D-alanine + N-Acetyl-D-glucosamine(anhydrous)N-Acetylmuramic acid  (periplasm)
   Genes: k141_246_9 or k141_264_57 or k141_294_32 or k141_46_35

19. Tetrapeptide L,D-carboxypeptidase (periplasm) (4PCPpp)
   L-alanine-D-glutamate-meso-2,6-diaminoheptanedioate-D-alanine + H2O => L-alanine-D-glutamate-meso-2,6-diaminoheptanedioate + D-Alanine  (periplasm)
   Genes: k141_176_14

20. Tetrapeptide (LalaDgluMdapDala) transport via ABC system (periplasm) (4PEPTabcpp)
   L-alanine-D-glutamate-meso-2,6-diaminoheptanedioate-D-alanine [periplasm] + ATP [cytosol] + H2O [cytosol] => L-alanine-D-glutamate-meso-2,6-diaminoheptanedioate-D-alanine [cytosol] + ADP [cytosol] + H+ [cytosol] + Phosphate [cytosol]
   Genes: k141_176_10 or k141_176_11 or k141_176_12 or k141_176_9 or (k141_176_10 and k141_176_11 and k141_176_12 and k141_176_9) or (k141_19_39 and k141_19_40 and k141_19_41 and k141_19_42) or (k141_19_39 and k141_19_40 and k141_19_41 and k141_19_42 and k141_19_43)

21. Tetrapeptide L,D-carboxypeptidase (4PCP)
   L-alanine-D-glutamate-meso-2,6-diaminoheptanedioate-D-alanine + H2O => L-alanine-D-glutamate-meso-2,6-diaminoheptanedioate + D-Alanine  (cytosol)
   Genes: k141_22_26

22. UDP-N-acetylmuramate:L-alanyl-gamma-D-glutamyl-meso-diaminopimelate-D-alanine ligase (UM4PL)
   L-alanine-D-glutamate-meso-2,6-diaminoheptanedioate-D-alanine + ATP + UDP-N-acetylmuramate => ADP + H+ + Phosphate + UDP-N-acetylmuramoyl-L-alanyl-D-gamma-glutamyl-meso-2,6-diaminopimelate-D-alanine  (cytosol)
   Genes: k141_234_19

23. UDP-N-acetylmuramoyl-L-alanyl-D-gamma-glutamyl-meso-2,6-diaminopimelate-D-alanine L,D-carboxypeptidase (UM4PCP)
   H2O + UDP-N-acetylmuramoyl-L-alanyl-D-gamma-glutamyl-meso-2,6-diaminopimelate-D-alanine => D-Alanine + UDP-N-acetylmuramoyl-L-alanyl-D-gamma-glutamyl-meso-2,6-diaminopimelate  (cytosol)
   Genes: k141_22_26

24. N-Acetyl-D-glucosamine(anhydrous)N-Acetylmuramyl-tetrapeptide L,D-carboxypeptidase (periplasmic) (AGM4PCPpp)
   N-Acetyl-D-glucosamine(anhydrous)N-Acetylmuramyl-tetrapeptide + H2O => D-Alanine + N-Acetyl-D-glucosamine(anhydrous)N-Acetylmuramyl-tripeptide  (periplasm)
   Genes: k141_176_14

25. GlcNAc-anhMurNAc tetrapeptide transport in via proton symport (periplasm) (AGM4Pt2pp)
   N-Acetyl-D-glucosamine(anhydrous)N-Acetylmuramyl-tetrapeptide [periplasm] + H+ [periplasm] => N-Acetyl-D-glucosamine(anhydrous)N-Acetylmuramyl-tetrapeptide [cytosol] + H+ [cytosol]
   Genes: k141_111_11

26. N-Acetyl-D-glucosamine(anhydrous)N-Acetylmuramyl-tetrapeptide amidase (AGM4PA)
   N-Acetyl-D-glucosamine(anhydrous)N-Acetylmuramyl-tetrapeptide + H2O => L-alanine-D-glutamate-meso-2,6-diaminoheptanedioate-D-alanine + N-Acetyl-D-glucosamine(anhydrous)N-Acetylmuramic acid  (cytosol)
   Genes: k141_264_57 or k141_302_4

27. N-Acetyl-D-glucosamine(anhydrous)N-Acetylmuramyl-tetrapeptide L,D-carboxypeptidase (AGM4PCP)
   N-Acetyl-D-glucosamine(anhydrous)N-Acetylmuramyl-tetrapeptide + H2O => D-Alanine + N-Acetyl-D-glucosamine(anhydrous)N-Acetylmuramyl-tripeptide  (cytosol)
   Genes: k141_22_26

28. N-Acetyl-D-glucosamine(anhydrous)N-Acetylmuramyl-tetrapeptide beta -1,4-N-acetylglucosaminidase (AGM4PH)
   N-Acetyl-D-glucosamine(anhydrous)N-Acetylmuramyl-tetrapeptide + H2O => N-Acetyl-D-glucosamine + 1,6-anhydrous-N-Acetylmuramyl-tetrapeptide  (cytosol)
   Genes: k141_243_38 or k141_247_13

29. Anhydrous-N-Acetylmuramyl-tetrapeptide amidase (AM4PA)
   1,6-anhydrous-N-Acetylmuramyl-tetrapeptide + H2O => L-alanine-D-glutamate-meso-2,6-diaminoheptanedioate-D-alanine + 1,6-anhydrous-N-Acetylmuramate  (cytosol)
   Genes: k141_264_57 or k141_302_4

30. Anhydrous-N-Acetylmuramyl-tetrapeptide L,D-carboxypeptidase (AM4PCP)
   1,6-anhydrous-N-Acetylmuramyl-tetrapeptide + H2O => D-Alanine + 1,6-anhydrous-N-Acetylmuramyl-tripeptide  (cytosol)
   Genes: k141_22_26

31. Murein D,D-endopeptidase (murein5px4p) (periplasm) (MDDEP3pp)
   H2O + Two disacharide linked murein units, pentapeptide crosslinked tetrapeptide (A2pm->D-ala) (middle of chain) => Two linked disacharide pentapeptide and tetrapeptide murein units (uncrosslinked, middle of chain)  (periplasm)
   Genes: k141_106_164 or k141_176_14 or k141_244_27 or k141_253_40 or k141_54_19 or k141_68_41 or k141_81_38

32. Murein D,D-endopeptidase (murein4px4px4p) (periplasm) (MDDEP4pp)
   H2O + Three disacharide linked murein units (tetrapeptide crosslinked tetrapeptide (A2pm->D-ala) & tetrapeptide corsslinked tetrapeptide (A2pm->D-ala)) (middle of chain) => Three disacharide linked murein units (tetrapeptide crosslinked tetrapeptide (A2pm->D-ala), one uncrosslinked tetrapaptide) (middle of chain)  (periplasm)
   Genes: k141_106_164 or k141_176_14 or k141_244_27 or k141_253_40 or k141_54_19 or k141_68_41 or k141_81_38

33. Murein lytic transglycosylase (murein4px4p4p) (periplasm) (MLTGY4pp)
   Three disacharide linked murein units (tetrapeptide crosslinked tetrapeptide (A2pm->D-ala), one uncrosslinked tetrapaptide) (middle of chain) => N-Acetyl-D-glucosamine(anhydrous)N-Acetylmuramyl-tetrapeptide + Two disacharide linked murein units, tetrapeptide corsslinked tetrapeptide (A2pm->D-ala) (middle of chain)  (periplasm)
   Genes: k141_157_19 or k141_21_7 or k141_22_27 or k141_240_87 or k141_243_48 or k141_264_63 or k141_277_39 or k141_69_40

34. Murein D,D-endopeptidase (murein4px4p) (periplasm) (MDDEP1pp)
   H2O + Two disacharide linked murein units, tetrapeptide corsslinked tetrapeptide (A2pm->D-ala) (middle of chain) => Two linked disacharide tetrapeptide murein units (uncrosslinked, middle of chain)  (periplasm)
   Genes: k141_106_164 or k141_176_14 or k141_244_27 or k141_253_40 or k141_54_19 or k141_68_41 or k141_81_38

35. Murein lytic transglycosylase (murein4p4p) (periplasm) (MLTGY1pp)
   Two linked disacharide tetrapeptide murein units (uncrosslinked, middle of chain) => 2 N-Acetyl-D-glucosamine(anhydrous)N-Acetylmuramyl-tetrapeptide  (periplasm)
   Genes: k141_157_19 or k141_21_7 or k141_22_27 or k141_240_87 or k141_243_48 or k141_264_63 or k141_277_39 or k141_69_40

36. Murein L,D-endopeptidase (murein3px3p) (periplasm) (MLDEP1pp)
   H2O + Two disacharide linked murein units, tripeptide crosslinked tripeptide (A2pm->A2pm) (middle of chain) => Two linked disacharide tripeptide murein units (uncrosslinked, middle of chain)  (periplasm)
   Genes: k141_106_164 or k141_106_74 or k141_162_37 or k141_81_38

37. Murein lytic transglycosylase (murein3p3p) (periplasm) (MLTGY3pp)
   Two linked disacharide tripeptide murein units (uncrosslinked, middle of chain) => 2 N-Acetyl-D-glucosamine(anhydrous)N-Acetylmuramyl-tripeptide  (periplasm)
   Genes: k141_157_19 or k141_21_7 or k141_22_27 or k141_240_87 or k141_243_48 or k141_264_63 or k141_277_39 or k141_69_40

38. Murein L,D-endopeptidase (murein5px3p) (periplasm) (MLDEP2pp)
   H2O + Two disacharide linked murein units, pentapeptide corsslinked tripeptide (A2pm->A2pm) (middle of chain) => Two linked disacharide pentapeptide and tripeptide murein units (uncrosslinked, middle of chain)  (periplasm)
   Genes: k141_106_164 or k141_106_74 or k141_162_37 or k141_81_38